One subsystem of AGORA2 Streptococcus mutans 11SSST2, a genome-scale metabolic model of Streptococcus mutans 11SSST2, version 2.01: 149 reactions and 87 genes.

1. 4-aminobenzoic acid transport via proton symport
   4-Aminobenzoate [extracellular space] + H+ [extracellular space] => 4-Aminobenzoate [cytosol] + H+ [cytosol]

2. Acetaldehyde Reversible Transport
   Acetaldehyde [extracellular space] <=> Acetaldehyde [cytosol]
   MetaNetX MNXR95212

3. N-acetylglucosamine transport via proton symport irreversible
   N-acetyl-D-glucosamine [extracellular space] + H+ [extracellular space] => N-acetyl-D-glucosamine [cytosol] + H+ [cytosol]

4. N-Acetyl-D-glucosamine transport via PEP:Pyr PTS, EC 2.7.1.69
   N-acetyl-D-glucosamine [extracellular space] + Phosphoenolpyruvate [cytosol] => N-acetyl-D-glucosamine 6-phosphate(2-) [cytosol] + Pyruvate [cytosol]
   Genes: unknown genes and SMU33_RS00585
   MetaNetX MNXR81468

5. R acetoin diffusion
   (R)-Acetoin [extracellular space] <=> (R)-Acetoin [cytosol]

6. acetate transporter
   Acetate [extracellular space] <=> Acetate [cytosol]

7. adenine transport in via proton symport
   Adenine [extracellular space] + H+ [extracellular space] => Adenine [cytosol] + H+ [cytosol]

8. L-alanyl-L-aspartate transport via ABC system
   L-alanyl-L-aspartate [extracellular space] + ATP [cytosol] + H2O [cytosol] => ADP [cytosol] + L-alanyl-L-aspartate [cytosol] + H+ [cytosol] + phosphate [cytosol]
   Genes: SMU33_RS03465 or SMU33_RS03455 or SMU33_RS03460 or SMU33_RS03445
   MetaNetX MNXR66728

9. L-alanyl-L-glutamine transport via ABC system
   L-alanyl-L-glutamine [extracellular space] + ATP [cytosol] + H2O [cytosol] => ADP [cytosol] + L-alanyl-L-glutamine [cytosol] + H+ [cytosol] + phosphate [cytosol]
   Genes: SMU33_RS03465 or SMU33_RS03455 or SMU33_RS03460 or SMU33_RS03445
   MetaNetX MNXR66733

10. L-alanyl-L-glutamate transport via ABC system
   L-alanyl-L-glutamate [extracellular space] + ATP [cytosol] + H2O [cytosol] => ADP [cytosol] + L-alanyl-L-glutamate [cytosol] + H+ [cytosol] + phosphate [cytosol]
   Genes: SMU33_RS03465 or SMU33_RS03455 or SMU33_RS03460 or SMU33_RS03445
   MetaNetX MNXR27782

11. L-alanylglycine transport via ABC system
   L-alanylglycine [extracellular space] + ATP [cytosol] + H2O [cytosol] => ADP [cytosol] + L-alanylglycine [cytosol] + H+ [cytosol] + phosphate [cytosol]
   Genes: SMU33_RS03465 or SMU33_RS03455 or SMU33_RS03460 or SMU33_RS03445
   MetaNetX MNXR66734

12. L-alanyl-L-histidine transport via ABC system
   L-alanyl-L-histidine [extracellular space] + ATP [cytosol] + H2O [cytosol] => ADP [cytosol] + L-alanyl-L-histidine [cytosol] + H+ [cytosol] + phosphate [cytosol]
   Genes: SMU33_RS03465 or SMU33_RS03455 or SMU33_RS03460 or SMU33_RS03445
   MetaNetX MNXR66735

13. L-alanyl-L-leucine transport via ABC system
   L-alanyl-L-leucine [extracellular space] + ATP [cytosol] + H2O [cytosol] => ADP [cytosol] + L-alanyl-L-leucine [cytosol] + H+ [cytosol] + phosphate [cytosol]
   Genes: SMU33_RS03465 or SMU33_RS03455 or SMU33_RS03460 or SMU33_RS03445
   MetaNetX MNXR66736

14. L-alanyl-L-threonine transport via ABC system
   L-alanyl-L-threonine [extracellular space] + ATP [cytosol] + H2O [cytosol] => ADP [cytosol] + L-alanyl-L-threonine [cytosol] + H+ [cytosol] + phosphate [cytosol]
   Genes: SMU33_RS03465 or SMU33_RS03455 or SMU33_RS03460 or SMU33_RS03445
   MetaNetX MNXR79909

15. L-Alanine Reversible Transport via Proton Symport
   L-alanine [extracellular space] + H+ [extracellular space] <=> L-alanine [cytosol] + H+ [cytosol]
   MetaNetX MNXR95704

16. arbutin transport via PEP:Pyr PTS
   Arbutin [extracellular space] + Phosphoenolpyruvate [cytosol] => Arbutin 6-phosphate [cytosol] + Pyruvate [cytosol]
   Genes: SMU33_RS02930 and SMU33_RS02930 and SMU33_RS00585 and SMU33_RS02930 and unknown gene
   MetaNetX MNXR27756

17. L-arabinose transport via ABC system, EC 3.6.3.17
   L-arabinose [extracellular space] + ATP [cytosol] + H2O [cytosol] => ADP [cytosol] + L-arabinose [cytosol] + H+ [cytosol] + phosphate [cytosol]
   Genes: SMU33_RS00560 and SMU33_RS00555 and SMU33_RS00550
   MetaNetX MNXR774

18. L-arganine reversible transport via proton symport
   L-arginine [extracellular space] + H+ [extracellular space] <=> L-arginine [cytosol] + H+ [cytosol]

19. arsenobetaine transport in via ABC system
   Arsenobetaine [extracellular space] + ATP [cytosol] + H2O [cytosol] => ADP [cytosol] + Arsenobetaine [cytosol] + H+ [cytosol] + phosphate [cytosol]
   Genes: SMU33_RS05930 and SMU33_RS05925 and SMU33_RS05925
   MetaNetX MNXR79898

20. L-aspartate reversible transport via proton symport
   L-aspartate [extracellular space] + H+ [extracellular space] <=> L-aspartate [cytosol] + H+ [cytosol]
   MetaNetX MNXR873

21. Biotin transport via ABC system
   ATP [cytosol] + Biotin [extracellular space] + H2O [cytosol] => ADP [cytosol] + Biotin [cytosol] + H+ [cytosol] + phosphate [cytosol]
   Genes: SMU33_RS08045
   MetaNetX MNXR27598

22. butanesulfonate transport via ABC system
   ATP [cytosol] + butanesulfonate [extracellular space] + H2O [cytosol] => ADP [cytosol] + butanesulfonate [cytosol] + H+ [cytosol] + phosphate [cytosol]
   Genes: unknown genes and SMU33_RS03650
   MetaNetX MNXR55116

23. Benzamide transport via proton symport
   Benzamide [extracellular space] + H+ [extracellular space] <=> Benzamide [cytosol] + H+ [cytosol]

24. beta-glucuronidase reaction product export Benzoate
   benzoate [cytosol] => benzoate [extracellular space]

25. Calcium transport via proton antiport, irreversible
   calcium(2+) [extracellular space] + H+ [cytosol] => calcium(2+) [cytosol] + H+ [extracellular space]
   MetaNetX MNXR1036

26. cadmium transport out via ABC system, EC 3.6.3.3, 3.6.3.46
   ATP [cytosol] + Cadmium [cytosol] + H2O [cytosol] => ADP [cytosol] + Cadmium [extracellular space] + H+ [cytosol] + phosphate [cytosol]
   Genes: SMU33_RS08950
   MetaNetX MNXR19981

27. Cellobiose transport via ATP transporter
   ATP [cytosol] + cellobiose [extracellular space] + H2O [cytosol] => ADP [cytosol] + cellobiose [cytosol] + H+ [cytosol] + phosphate [cytosol]

28. L-cysteinylglycine transport via ABC system
   ATP [cytosol] + L-cysteinylglycine [extracellular space] + H2O [cytosol] => ADP [cytosol] + L-cysteinylglycine [cytosol] + H+ [cytosol] + phosphate [cytosol]
   Genes: SMU33_RS03465 or SMU33_RS03455 or SMU33_RS03460 or SMU33_RS03445
   MetaNetX MNXR1130

29. choline transport via ABC system
   ATP [cytosol] + Choline [extracellular space] + H2O [cytosol] => ADP [cytosol] + Choline [cytosol] + H+ [cytosol] + phosphate [cytosol]
   Genes: SMU33_RS05145 and SMU33_RS05130 and SMU33_RS05140 and SMU33_RS05135
   MetaNetX MNXR1145

30. Choline ABC transport
   ATP [cytosol] + Choline sulfate [extracellular space] + H2O [cytosol] => ADP [cytosol] + Choline sulfate [cytosol] + H+ [cytosol] + phosphate [cytosol]
   Genes: SMU33_RS05135 and SMU33_RS05140 and SMU33_RS05130 and SMU33_RS05145
   MetaNetX MNXR1157

31. citrate transport in via proton symport
   Citrate [extracellular space] + H+ [extracellular space] => Citrate [cytosol] + H+ [cytosol]
   Genes: I6L88_RS04290 [WP_002263232.1]

32. CO2 Transporter via Diffusion
   CO2 [extracellular space] <=> CO2 [cytosol]
   MetaNetX MNXR96810

33. cobalt transport in/out via permease (no H+)
   Co2+ [cytosol] <=> Co2+ [extracellular space]
   Genes: SMU33_RS02080
   MetaNetX MNXR82021

34. L-carnitine transport via ABC system
   ATP [cytosol] + L-Carnitine [extracellular space] + H2O [cytosol] => ADP [cytosol] + L-Carnitine [cytosol] + H+ [cytosol] + phosphate [cytosol]
   Genes: SMU33_RS05130 and SMU33_RS05145 and SMU33_RS05135 and SMU33_RS05140
   MetaNetX MNXR93923

35. Crotono-betaine ABC transport
   ATP [cytosol] + crotonobetaine [extracellular space] + H2O [cytosol] => ADP [cytosol] + crotonobetaine [cytosol] + H+ [cytosol] + phosphate [cytosol]
   Genes: SMU33_RS05925 and SMU33_RS05925 and SMU33_RS05930
   MetaNetX MNXR1315

36. L-cysteine transport via ABC system, EC 3.6.3.21
   ATP [cytosol] + L-cysteine [extracellular space] + H2O [cytosol] => ADP [cytosol] + L-cysteine [cytosol] + H+ [cytosol] + phosphate [cytosol]
   Genes: SMU33_RS06720 or SMU33_RS01195
   MetaNetX MNXR1366

37. diacetyl transport out via proton antiport
   Diacetyl [cytosol] + H+ [extracellular space] => Diacetyl [extracellular space] + H+ [cytosol]

38. M-diaminopimelic acid ABC transport
   meso-2,6-Diaminoheptanedioate [extracellular space] + ATP [cytosol] + H2O [cytosol] => meso-2,6-Diaminoheptanedioate [cytosol] + ADP [cytosol] + H+ [cytosol] + phosphate [cytosol]
   MetaNetX MNXR1433

39. Gemcitabine (2,2-difluorodeoxycytidine) Purine nucleoside ABC transporter
   ATP [cytosol] + Gemcitabine [extracellular space] + H2O [cytosol] => ADP [cytosol] + Gemcitabine [cytosol] + H+ [cytosol] + phosphate [cytosol]
   Genes: 857147.3.1131_22.peg or 857147.3.1132_23.peg or 857147.3.1133_24.peg or 857147.3.1134_25.peg

40. 2,2-Difluorodeoxyuridine export
   2,2-Difluorodeoxyuridine [cytosol] => 2,2-Difluorodeoxyuridine [extracellular space]
   Genes: 857147.3.1131_22.peg or 857147.3.1132_23.peg or 857147.3.1133_24.peg or 857147.3.1134_25.peg

41. ethanesulfonate transport via ABC system
   ATP [cytosol] + ethanesulfonate [extracellular space] + H2O [cytosol] => ADP [cytosol] + ethanesulfonate [cytosol] + H+ [cytosol] + phosphate [cytosol]
   Genes: SMU33_RS03650 and unknown genes
   MetaNetX MNXR68817

42. ethanol reversible transport via proton symport
   Ethanol [extracellular space] + H+ [extracellular space] <=> Ethanol [cytosol] + H+ [cytosol]

43. iron (II) transport via ABC system
   ATP [cytosol] + Fe2+ [extracellular space] + H2O [cytosol] => ADP [cytosol] + Fe2+ [cytosol] + H+ [cytosol] + phosphate [cytosol]
   Genes: SMU33_RS01260
   MetaNetX MNXR2211

44. iron (III) transport via ABC system, EC 3.6.3.30
   ATP [cytosol] + Fe3+ [extracellular space] + H2O [cytosol] => ADP [cytosol] + Fe3+ [cytosol] + H+ [cytosol] + phosphate [cytosol]
   MetaNetX MNXR2227

45. Ferrichrome transport via ABC module
   ATP [cytosol] + Ferrichrome [extracellular space] + H2O [cytosol] => ADP [cytosol] + Ferrichrome [cytosol] + H+ [cytosol] + phosphate [cytosol]
   Genes: unknown gene and SMU33_RS03005 and unknown genes
   MetaNetX MNXR2233

46. iron (III) dicitrate transport via ABC system
   ATP [cytosol] + 2 Citrate [extracellular space] + Fe3+ [extracellular space] + H2O [cytosol] => ADP [cytosol] + 2 Citrate [cytosol] + Fe3+ [cytosol] + H+ [cytosol] + phosphate [cytosol]
   Genes: SMU33_RS03000
   MetaNetX MNXR2236

47. Folate transport via ECF transporter
   ATP [cytosol] + Folate [extracellular space] + H2O [cytosol] => ADP [cytosol] + Folate [cytosol] + H+ [cytosol] + phosphate [cytosol]

48. formate transport via diffusion
   Formate [extracellular space] <=> Formate [cytosol]

49. D-fructose transport via PEP:Pyr PTS
   D-Fructose [extracellular space] + Phosphoenolpyruvate [cytosol] => D-Fructose 1-phosphate [cytosol] + Pyruvate [cytosol]
   Genes: unknown gene and SMU33_RS03065 and SMU33_RS03065 and SMU33_RS03065 and SMU33_RS00585
   MetaNetX MNXR82881

50. Transport of D-Fructose via Uniport
   D-Fructose [extracellular space] <=> D-Fructose [cytosol]
   MetaNetX MNXR99663

51. Galactitol transport via PEP:Pyr PTS
   galactitol [extracellular space] + Phosphoenolpyruvate [cytosol] => Galactitol 1-phosphate [cytosol] + Pyruvate [cytosol]
   Genes: unknown genes and SMU33_RS00585 and unknown gene
   MetaNetX MNXR2532

52. D-galactose transport via ABC system, EC 3.6.3.17
   ATP [cytosol] + D-Galactose [extracellular space] + H2O [cytosol] => ADP [cytosol] + D-Galactose [cytosol] + H+ [cytosol] + phosphate [cytosol]
   MetaNetX MNXR50923

53. D-glucosamine transport via PEP:Pyr PTS
   D-Glucosamine [extracellular space] + Phosphoenolpyruvate [cytosol] => D-Glucosamine 6-phosphate [cytosol] + Pyruvate [cytosol]
   Genes: unknown gene and SMU33_RS00585
   MetaNetX MNXR2545

54. gbbtn[c] ABC transport
   ATP [cytosol] + gamma-butyrobetaine [extracellular space] + H2O [cytosol] => ADP [cytosol] + gamma-butyrobetaine [cytosol] + H+ [cytosol] + phosphate [cytosol]
   Genes: SMU33_RS05925 and SMU33_RS05925 and SMU33_RS05930
   MetaNetX MNXR93926

55. D-glucose transport via ABC system, EC 3.6.3.17
   ATP [cytosol] + D-glucose [extracellular space] + H2O [cytosol] => ADP [cytosol] + D-glucose [cytosol] + H+ [cytosol] + phosphate [cytosol]
   Genes: SMU33_RS00550 and SMU33_RS00560 and SMU33_RS00555
   MetaNetX MNXR93922

56. D-glucose transport via PEP:Pyr PTS
   D-glucose [extracellular space] + Phosphoenolpyruvate [cytosol] => D-Glucose 6-phosphate [cytosol] + Pyruvate [cytosol]
   Genes: (SMU33_RS00585 and unknown genes or (SMU33_RS08995 and SMU33_RS08995)
   MetaNetX MNXR93928

57. L-glutamine transport via ABC system, EC 3.6.3.21
   ATP [cytosol] + L-glutamine [extracellular space] + H2O [cytosol] => ADP [cytosol] + L-glutamine [cytosol] + H+ [cytosol] + phosphate [cytosol]
   Genes: (SMU33_RS02350 or SMU33_RS02730 or SMU33_RS02735) and (SMU33_RS02355 or SMU33_RS01250) and SMU33_RS02350
   MetaNetX MNXR2704

58. L-glutamate transport via proton symport, reversible
   L-glutamate [extracellular space] + H+ [extracellular space] <=> L-glutamate [cytosol] + H+ [cytosol]
   MetaNetX MNXR31615

59. Glycyl-L-asparagine transport via ABC system
   ATP [cytosol] + Glycyl-L-asparagine [extracellular space] + H2O [cytosol] => ADP [cytosol] + Glycyl-L-asparagine [cytosol] + H+ [cytosol] + phosphate [cytosol]
   Genes: SMU33_RS03465 or SMU33_RS03455 or SMU33_RS03460 or SMU33_RS03445
   MetaNetX MNXR66738

60. Glycyl-L-aspartate transport via ABC system
   ATP [cytosol] + Glycyl-L-aspartate [extracellular space] + H2O [cytosol] => ADP [cytosol] + Glycyl-L-aspartate [cytosol] + H+ [cytosol] + phosphate [cytosol]
   Genes: SMU33_RS03465 or SMU33_RS03455 or SMU33_RS03460 or SMU33_RS03445
   MetaNetX MNXR66732

61. Glycine betaine transport via ABC system
   ATP [cytosol] + glycine betaine [extracellular space] + H2O [cytosol] => ADP [cytosol] + glycine betaine [cytosol] + H+ [cytosol] + phosphate [cytosol]
   Genes: (SMU33_RS05930 and SMU33_RS05925 and SMU33_RS05925) or SMU33_RS06095 or SMU33_RS06090 or SMU33_RS05930
   MetaNetX MNXR2744

62. Gly-Cys ABC transporter
   ATP [cytosol] + Gly-Cys [extracellular space] + H2O [cytosol] => ADP [cytosol] + Gly-Cys [cytosol] + H+ [cytosol] + phosphate [cytosol]
   Genes: SMU33_RS03465 or SMU33_RS03455 or SMU33_RS03460 or SMU33_RS03445
   MetaNetX MNXR29608

63. Glycyl-L-glutamine transport via ABC system
   ATP [cytosol] + Glycyl-L-glutamine [extracellular space] + H2O [cytosol] => ADP [cytosol] + Glycyl-L-glutamine [cytosol] + H+ [cytosol] + phosphate [cytosol]
   Genes: SMU33_RS03465 or SMU33_RS03455 or SMU33_RS03460 or SMU33_RS03445
   MetaNetX MNXR66739

64. Glycyl-L-glutamate transport via ABC system
   ATP [cytosol] + Glycyl-L-glutamate [extracellular space] + H2O [cytosol] => ADP [cytosol] + Glycyl-L-glutamate [cytosol] + H+ [cytosol] + phosphate [cytosol]
   Genes: SMU33_RS03465 or SMU33_RS03455 or SMU33_RS03460 or SMU33_RS03445
   MetaNetX MNXR66729

65. Transport of Glycylleucine by the Apical Pept1 Amino Acid Transporters
   Glycylleucine [extracellular space] + H+ [extracellular space] => Glycylleucine [cytosol] + H+ [cytosol]
   Genes: SMU33_RS03465 or SMU33_RS03455 or SMU33_RS03460 or SMU33_RS03445
   MetaNetX MNXR100350

66. Glycyl-L-methionine transport via ABC system
   ATP [cytosol] + Glycyl-L-methionine [extracellular space] + H2O [cytosol] => ADP [cytosol] + Glycyl-L-methionine [cytosol] + H+ [cytosol] + phosphate [cytosol]
   Genes: SMU33_RS03465 or SMU33_RS03455 or SMU33_RS03460 or SMU33_RS03445
   MetaNetX MNXR66730

67. Glycyl-L-phenylalanine transport via ABC system
   ATP [cytosol] + Glycylphenylalanine [extracellular space] + H2O [cytosol] => ADP [cytosol] + Glycylphenylalanine [cytosol] + H+ [cytosol] + phosphate [cytosol]
   Genes: SMU33_RS03465 or SMU33_RS03455 or SMU33_RS03460 or SMU33_RS03445
   MetaNetX MNXR29610

68. Glycyl-L-proline transport via ABC system
   ATP [cytosol] + Glycylproline [extracellular space] + H2O [cytosol] => ADP [cytosol] + Glycylproline [cytosol] + H+ [cytosol] + phosphate [cytosol]
   Genes: SMU33_RS03465 or SMU33_RS03455 or SMU33_RS03460 or SMU33_RS03445
   MetaNetX MNXR27780

69. Glycyl-L-tyrosine transport via ABC system
   ATP [cytosol] + Glycyl-L-tyrosine [extracellular space] + H2O [cytosol] => ADP [cytosol] + Glycyl-L-tyrosine [cytosol] + H+ [cytosol] + phosphate [cytosol]
   Genes: SMU33_RS03465 or SMU33_RS03455 or SMU33_RS03460 or SMU33_RS03445
   MetaNetX MNXR29611

70. guanine transport in via proton symport
   Guanine [extracellular space] + H+ [extracellular space] => Guanine [cytosol] + H+ [cytosol]

71. H2O Transport via Diffusion
   H2O [extracellular space] <=> H2O [cytosol]
   MetaNetX MNXR98641

72. Heme transport via ABC system, EC 3.6.3.41
   ATP [cytosol] + H2O [cytosol] + Protoheme [extracellular space] => ADP [cytosol] + H+ [cytosol] + Protoheme [cytosol] + phosphate [cytosol]
   MetaNetX MNXR76153

73. hexanesulfonate transport via ABC system
   ATP [cytosol] + H2O [cytosol] + hexanesulfonate [extracellular space] => ADP [cytosol] + H+ [cytosol] + hexanesulfonate [cytosol] + phosphate [cytosol]
   Genes: unknown genes and SMU33_RS03650
   MetaNetX MNXR79916

74. Mercury (Hg+2) ABC transporter
   ATP [cytosol] + H2O [cytosol] + Hg2+ [cytosol] => ADP [cytosol] + H+ [cytosol] + Hg2+ [extracellular space] + phosphate [cytosol]
   Genes: SMU33_RS08950
   MetaNetX MNXR2956

75. L-histidine reversible transport via proton symport
   H+ [extracellular space] + L-histidine [extracellular space] <=> H+ [cytosol] + L-histidine [cytosol]
   MetaNetX MNXR2972

76. L-isoleucine transport via ABC system
   ATP [cytosol] + H2O [cytosol] + L-isoleucine [extracellular space] => ADP [cytosol] + H+ [cytosol] + L-isoleucine [cytosol] + phosphate [cytosol]
   Genes: SMU33_RS07565 or SMU33_RS07555 or SMU33_RS07560 or SMU33_RS07550
   MetaNetX MNXR3094

77. Inulin import through ABC transport system
   ATP [cytosol] + H2O [cytosol] + Chicory inulin [extracellular space] => ADP [cytosol] + H+ [cytosol] + Chicory inulin [cytosol] + phosphate [cytosol]

78. isethionate transport via ABC system
   ATP [cytosol] + H2O [cytosol] + Isethionic acid [extracellular space] => ADP [cytosol] + H+ [cytosol] + Isethionic acid [cytosol] + phosphate [cytosol]
   Genes: SMU33_RS03650 and unknown genes
   MetaNetX MNXR3136

79. Lactose transport via PEP:Pyr PTS, EC 2.8.3.1
   Lactose [extracellular space] + Phosphoenolpyruvate [cytosol] => Lactose 6-phosphate [cytosol] + Pyruvate [cytosol]
   Genes: SMU33_RS04305 or SMU33_RS04300 or SMU33_RS04305
   MetaNetX MNXR3198

80. L-cysteate transport via ABC system
   L-cysteate(1-) [extracellular space] + ATP [cytosol] + H2O [cytosol] => L-cysteate(1-) [cytosol] + ADP [cytosol] + H+ [cytosol] + phosphate [cytosol]
   Genes: SMU33_RS03650 and unknown genes
   MetaNetX MNXR27800

81. L-leucine transport via ABC system
   ATP [cytosol] + H2O [cytosol] + L-leucine [extracellular space] => ADP [cytosol] + H+ [cytosol] + L-leucine [cytosol] + phosphate [cytosol]
   Genes: SMU33_RS07565 or SMU33_RS07555 or SMU33_RS07560 or SMU33_RS07550 or SMU33_RS07545
   MetaNetX MNXR3222

82. L-lysine reversible transport via proton symport
   H+ [extracellular space] + L-lysine [extracellular space] <=> H+ [cytosol] + L-lysine [cytosol]
   MetaNetX MNXR3355

83. L-Lactate Reversible Transport via Proton Symport
   H+ [extracellular space] + L-lactate [extracellular space] <=> H+ [cytosol] + L-lactate [cytosol]
   MetaNetX MNXR101277

84. maltohexaose transport via ABC system
   ATP [cytosol] + H2O [cytosol] + Maltohexaose [extracellular space] => ADP [cytosol] + H+ [cytosol] + Maltohexaose [cytosol] + phosphate [cytosol]
   Genes: SMU33_RS05580 or SMU33_RS05585 or SMU33_RS05575
   MetaNetX MNXR55687

85. Maltotriose transport via ABC system, EC 3.6.3
   ATP [cytosol] + H2O [cytosol] + maltotriose [extracellular space] => ADP [cytosol] + H+ [cytosol] + maltotriose [cytosol] + phosphate [cytosol]
   Genes: SMU33_RS05585 and SMU33_RS05575 and SMU33_RS05580 and unknown gene
   MetaNetX MNXR55689

86. maltose transport via ABC system, EC 3.6.3.19
   ATP [cytosol] + H2O [cytosol] + Maltose [extracellular space] => ADP [cytosol] + H+ [cytosol] + Maltose [cytosol] + phosphate [cytosol]
   Genes: (SMU33_RS00550 and SMU33_RS00560 and SMU33_RS00555) or (SMU33_RS05580 and SMU33_RS05585 and SMU33_RS05575)
   MetaNetX MNXR3403

87. maltose transport via PEP:Pyr PTS
   Maltose [extracellular space] + Phosphoenolpyruvate [cytosol] => Maltose 6-phosphate [cytosol] + Pyruvate [cytosol]
   Genes: unknown gene and SMU33_RS08995 and SMU33_RS00585 and SMU33_RS08995
   MetaNetX MNXR3404

88. mannotriose transport via ABC transporter
   ATP [cytosol] + H2O [cytosol] + mannotriose (beta-1,4) [extracellular space] => ADP [cytosol] + H+ [cytosol] + mannotriose (beta-1,4) [cytosol] + phosphate [cytosol]

89. mannose transport via ABC transporter
   ATP [cytosol] + H2O [cytosol] + D-Mannose [extracellular space] => ADP [cytosol] + H+ [cytosol] + D-Mannose [cytosol] + phosphate [cytosol]

90. D-mannose transport via PEP:Pyr PTS
   D-Mannose [extracellular space] + Phosphoenolpyruvate [cytosol] => D-Mannose 6-phosphate [cytosol] + Pyruvate [cytosol]
   Genes: SMU33_RS01440 or ((SMU33_RS06125 or SMU33_RS01450) and unknown gene and SMU33_RS01445 and SMU33_RS01450 and SMU33_RS00585)
   MetaNetX MNXR3429

91. melibiose transport via ABC system (import)
   ATP [cytosol] + H2O [cytosol] + Melibiose [extracellular space] => ADP [cytosol] + H+ [cytosol] + Melibiose [cytosol] + phosphate [cytosol]

92. L-methionyl-L-alanine transport via ABC system
   ATP [cytosol] + H2O [cytosol] + L-methionyl-L-alanine [extracellular space] => ADP [cytosol] + H+ [cytosol] + L-methionyl-L-alanine [cytosol] + phosphate [cytosol]
   Genes: SMU33_RS03465 or SMU33_RS03455 or SMU33_RS03460 or SMU33_RS03445
   MetaNetX MNXR79907

93. D-methionine transport via ABC system
   ATP [cytosol] + H2O [cytosol] + D-Methionine [extracellular space] => ADP [cytosol] + H+ [cytosol] + D-Methionine [cytosol] + phosphate [cytosol]
   Genes: SMU33_RS06725 and unknown gene and SMU33_RS06740
   MetaNetX MNXR3489

94. L-methionine S-oxide transport via ABC system
   ATP [cytosol] + H2O [cytosol] + L-Methionine Sulfoxide [extracellular space] => ADP [cytosol] + H+ [cytosol] + L-Methionine Sulfoxide [cytosol] + phosphate [cytosol]
   Genes: unknown gene and SMU33_RS06725 and SMU33_RS06740
   MetaNetX MNXR3496

95. L-methionine R-oxide transport via ABC system
   ATP [cytosol] + H2O [cytosol] + L-methionine-R-sulfoxide [extracellular space] => ADP [cytosol] + H+ [cytosol] + L-methionine-R-sulfoxide [cytosol] + phosphate [cytosol]
   Genes: unknown gene and SMU33_RS06725 and SMU33_RS06740
   MetaNetX MNXR27805

96. L-methionine transport via ABC system
   ATP [cytosol] + H2O [cytosol] + L-methionine [extracellular space] => ADP [cytosol] + H+ [cytosol] + L-methionine [cytosol] + phosphate [cytosol]
   Genes: SMU33_RS06725 and unknown gene and SMU33_RS06740
   MetaNetX MNXR3503

97. Menaquinone secretion (menaquinone 7)
   Menaquinone 7 [extracellular space] => Menaquinone 7 [cytosol]
   MetaNetX MNXR80882

98. mannitol transport via PEP:Pyr PTS
   D-Mannitol [extracellular space] + Phosphoenolpyruvate [cytosol] => D-Mannitol 1-phosphate [cytosol] + Pyruvate [cytosol]
   Genes: SMU33_RS04105 and SMU33_RS04115 and unknown gene and SMU33_RS00585 and SMU33_RS04115
   MetaNetX MNXR38088

99. manganese transport via ABC system, EC 3.6.3.35
   ATP [cytosol] + H2O [cytosol] + Mn2+ [extracellular space] => ADP [cytosol] + H+ [cytosol] + Mn2+ [cytosol] + phosphate [cytosol]
   Genes: SMU33_RS00520 and SMU33_RS00525 and unknown genes
   MetaNetX MNXR19986

100. manganese transport in via proton symport
   H+ [extracellular space] + Mn2+ [extracellular space] => H+ [cytosol] + Mn2+ [cytosol]
   Genes: SMU33_RS01740
   MetaNetX MNXR69476

101. MOPS transport via ABC system
   ATP [cytosol] + H2O [cytosol] + 3-(n-Morpholino)Propanesulfonic Acid [extracellular space] => ADP [cytosol] + H+ [cytosol] + 3-(n-Morpholino)Propanesulfonic Acid [cytosol] + phosphate [cytosol]
   Genes: SMU33_RS03650 and unknown genes
   MetaNetX MNXR79918

102. methanesulfonate transport via ABC system (periplasm)
   ATP [cytosol] + H2O [cytosol] + methanesulfonate [extracellular space] => ADP [cytosol] + H+ [cytosol] + methanesulfonate [cytosol] + phosphate [cytosol]
   Genes: SMU33_RS03650 and unknown genes
   MetaNetX MNXR3635

103. Nicotinamide transport by proton symport reversible
   H+ [cytosol] + Nicotinamide [cytosol] <=> H+ [extracellular space] + Nicotinamide [extracellular space]
   MetaNetX MNXR29121

104. Transport of Ammonium ion, EC 3.2.1.18
   Ammonium [extracellular space] <=> Ammonium [cytosol]
   MetaNetX MNXR82602

105. NMN permease
   NMN [extracellular space] => NMN [cytosol]
   Genes: SMU33_RS02785
   MetaNetX MNXR3830

106. O2 transport in via diffusion
   O2 [extracellular space] => O2 [cytosol]

107. Lead (Pb+2) ABC transporter
   ATP [cytosol] + H2O [cytosol] + Lead [cytosol] => ADP [cytosol] + H+ [cytosol] + Lead [extracellular space] + phosphate [cytosol]
   Genes: SMU33_RS08950
   MetaNetX MNXR94339

108. L-phenylalanine reversible transport via proton symport
   H+ [extracellular space] + L-phenylalanine [extracellular space] <=> H+ [cytosol] + L-phenylalanine [cytosol]
   MetaNetX MNXR29122

109. phosphate transport via ABC system, EC 3.6.3.27
   ATP [cytosol] + H2O [cytosol] + phosphate [extracellular space] => ADP [cytosol] + H+ [cytosol] + 2 phosphate [cytosol]
   Genes: (SMU33_RS03900 or SMU33_RS03905) and SMU33_RS03910 and SMU33_RS03920 and SMU33_RS03915
   MetaNetX MNXR4293

110. L-proline transport via ABC system
   ATP [cytosol] + H2O [cytosol] + L-proline [extracellular space] => ADP [cytosol] + H+ [cytosol] + phosphate [cytosol] + L-proline [cytosol]
   Genes: SMU33_RS06095 or SMU33_RS06090
   MetaNetX MNXR4453

111. Putrescine-ABC transport, EC 3.6.3.31
   ATP [cytosol] + H2O [cytosol] + Putrescine [extracellular space] => ADP [cytosol] + H+ [cytosol] + phosphate [cytosol] + Putrescine [cytosol]
   Genes: SMU33_RS02915 and SMU33_RS02905 and SMU33_RS02910 and unknown genes and SMU33_RS02920 and unknown gene
   MetaNetX MNXR29076

112. Pyridoxamine transport via ECF transporter
   ATP [cytosol] + H2O [cytosol] + Pyridoxamine [extracellular space] => ADP [cytosol] + H+ [cytosol] + phosphate [cytosol] + Pyridoxamine [cytosol]

113. Ubiquinone-8 uptake via ABC transporter
   ATP [cytosol] + H2O [cytosol] + Ubiquinone-8 [extracellular space] => ADP [cytosol] + H+ [cytosol] + phosphate [cytosol] + Ubiquinone-8 [cytosol]

114. raffinose transport via ABC system (import)
   ATP [cytosol] + H2O [cytosol] + Raffinose [extracellular space] => ADP [cytosol] + H+ [cytosol] + phosphate [cytosol] + Raffinose [cytosol]

115. riboflavin transport in via proton symport reversible
   H+ [extracellular space] + Riboflavin [extracellular space] <=> H+ [cytosol] + Riboflavin [cytosol]
   Genes: SMU33_RS07395
   MetaNetX MNXR4624

116. salicin transport via PEP:Pyr PTS
   Phosphoenolpyruvate [cytosol] + Salicin [extracellular space] => Pyruvate [cytosol] + Salicin 6-phosphate [cytosol]
   Genes: SMU33_RS02930 and SMU33_RS02930 and SMU33_RS00585 and SMU33_RS02930 and unknown gene
   MetaNetX MNXR55898

117. D sorbitol transport via PEPPyr PTS
   Phosphoenolpyruvate [cytosol] + D-glucitol [extracellular space] => Pyruvate [cytosol] + D-Sorbitol 6-phosphate [cytosol]
   Genes: SMU33_RS00585 and SMU33_RS00375 and unknown gene and SMU33_RS00370 and SMU33_RS00380
   MetaNetX MNXR4785

118. D sorbitol transport in via proton symport
   H+ [extracellular space] + D-glucitol [extracellular space] <=> H+ [cytosol] + D-glucitol [cytosol]
   MetaNetX MNXR27818

119. L-serine reversible transport via proton symport
   H+ [extracellular space] + L-serine [extracellular space] <=> H+ [cytosol] + L-serine [cytosol]
   MetaNetX MNXR104352

120. sulfate transport in via proton symport
   H+ [extracellular space] + sulfate [extracellular space] <=> H+ [cytosol] + sulfate [cytosol]
   MetaNetX MNXR4870

121. spermidine transport via ABC system, EC 3.6.3.31
   ATP [cytosol] + H2O [cytosol] + Spermidine [extracellular space] => ADP [cytosol] + H+ [cytosol] + phosphate [cytosol] + Spermidine [cytosol]
   Genes: SMU33_RS02910 and SMU33_RS02920 and unknown genes and SMU33_RS02915 and SMU33_RS02905 and unknown gene
   MetaNetX MNXR29075

122. stachyose transport via ABC system (import)
   ATP [cytosol] + H2O [cytosol] + Stachyose [extracellular space] => ADP [cytosol] + H+ [cytosol] + phosphate [cytosol] + Stachyose [cytosol]

123. Succinate transport via diffusion
   Succinate [cytosol] <=> Succinate [extracellular space]

124. sucrose transport via PEP:Pyr PTS, EC 2.7.1.69
   Phosphoenolpyruvate [cytosol] + Sucrose [extracellular space] => Pyruvate [cytosol] + Sucrose 6-phosphate [cytosol]
   Genes: unknown gene and SMU33_RS02135 and SMU33_RS00585 and SMU33_RS02135
   MetaNetX MNXR4963

125. sulfoacetate transport via ABC system
   ATP [cytosol] + H2O [cytosol] + sulfoacetate [extracellular space] => ADP [cytosol] + H+ [cytosol] + phosphate [cytosol] + sulfoacetate [cytosol]
   Genes: unknown genes and SMU33_RS03650
   MetaNetX MNXR4964

126. taurine transport via ABC system, EC 3.6.3.36
   ATP [cytosol] + H2O [cytosol] + Taurine [extracellular space] => ADP [cytosol] + H+ [cytosol] + phosphate [cytosol] + Taurine [cytosol]
   Genes: SMU33_RS03650 and unknown genes
   MetaNetX MNXR4988

127. Thiamine Transport in via Proton Antiport
   H+ [cytosol] + Thiamin [extracellular space] <=> H+ [extracellular space] + Thiamin [cytosol]
   MetaNetX MNXR104829

128. L-threonine reversible transport via proton symport
   H+ [extracellular space] + L-threonine [extracellular space] <=> H+ [cytosol] + L-threonine [cytosol]
   MetaNetX MNXR5067

129. trehalose transport via PEP:Pyr PTS, EC 2.7.1.69
   Phosphoenolpyruvate [cytosol] + Trehalose [extracellular space] => Pyruvate [cytosol] + alpha,alpha-Trehalose 6-phosphate [cytosol]
   Genes: unknown gene and SMU33_RS09035 and SMU33_RS00585 and SMU33_RS09035
   MetaNetX MNXR5126

130. L-tryptophan reversible transport via proton symport
   H+ [extracellular space] + L-tryptophan [extracellular space] <=> H+ [cytosol] + L-tryptophan [cytosol]
   MetaNetX MNXR5145

131. uracil transport in via proton symport reversible
   H+ [extracellular space] + uracil [extracellular space] <=> H+ [cytosol] + uracil [cytosol]
   Genes: SMU33_RS03135
   MetaNetX MNXR5294

132. L-valine transport via ABC system
   ATP [cytosol] + H2O [cytosol] + L-valine [extracellular space] => ADP [cytosol] + H+ [cytosol] + phosphate [cytosol] + L-valine [cytosol]
   Genes: SMU33_RS07565 or SMU33_RS07555 or SMU33_RS07560 or SMU33_RS07550
   MetaNetX MNXR5322

133. D-xylitol transport via ABC system
   ATP [cytosol] + H2O [cytosol] + xylitol [extracellular space] => ADP [cytosol] + H+ [cytosol] + phosphate [cytosol] + xylitol [cytosol]

134. zinc transport via ABC system, EC 3.6.3.5
   ATP [cytosol] + H2O [cytosol] + Zinc [extracellular space] => ADP [cytosol] + H+ [cytosol] + phosphate [cytosol] + Zinc [cytosol]
   Genes: SMU33_RS07710 and unknown gene and (SMU33_RS07705 or SMU33_RS01090)
   MetaNetX MNXR5385

135. Major Facilitator(MFS) TCDB:2.A.1.14.6
   Chloride [extracellular space] <=> Chloride [cytosol]
   Genes: SMU33_RS07005 or SMU33_RS07010
   MetaNetX MNXR1218

136. 7-Aminoclonazepam transport, reversible, hypothetical reaction
   7-Aminoclonazepam [extracellular space] <=> 7-Aminoclonazepam [cytosol]

137. 7-Amino Nitrozepam transport, reversible, hypothetical reaction
   7-Amino Nitrozepam [extracellular space] <=> 7-Amino Nitrozepam [cytosol]

138. Chloramphenicol transport, reversible, hypothetical reaction
   Chloramphenicol [extracellular space] <=> Chloramphenicol [cytosol]

139. Clonazepam transport, reversible, hypothetical reaction
   Clonazepam [extracellular space] <=> Clonazepam [cytosol]

140. Nitrosochloramphenicol transport, reversible, hypothetical reaction
   Nitrosochloramphenicol [extracellular space] <=> Nitrosochloramphenicol [cytosol]

141. Nitrazepam transport, reversible, hypothetical reaction
   Nitrazepam, Benzalin, Neozepam [extracellular space] <=> Nitrazepam, Benzalin, Neozepam [cytosol]

142. Copper transport via ABC system, EC 3.6.3.4
   ATP [cytosol] + Cu2+ [extracellular space] + H2O [cytosol] => ADP [cytosol] + Cu2+ [cytosol] + H+ [cytosol] + phosphate [cytosol]
   Genes: SMU33_RS01070 or SMU33_RS08950
   MetaNetX MNXR19990

143. Copper export via ATPase, EC 3.6.3, 3.6.3.4
   ATP [cytosol] + Cu2+ [cytosol] + H2O [cytosol] => ADP [cytosol] + Cu2+ [extracellular space] + H+ [cytosol] + phosphate [cytosol]
   Genes: SMU33_RS08950 or SMU33_RS01070
   MetaNetX MNXR19990

144. potassium transport via uniport reversible (facilitated diffusion)
   potassium [extracellular space] <=> potassium [cytosol]
   MetaNetX MNXR3189

145. potassium proton antiporter irreversible
   H+ [extracellular space] + potassium [cytosol] => H+ [cytosol] + potassium [extracellular space]
   Genes: SMU33_RS07365 or (SMU33_RS05545 or SMU33_RS07370 or SMU33_RS05550)

146. magnesium transport via ABC system, EC 3.6.3.2
   ATP [cytosol] + H2O [cytosol] + magnesium [extracellular space] => ADP [cytosol] + H+ [cytosol] + magnesium [cytosol] + phosphate [cytosol]
   MetaNetX MNXR3513

147. magnesium transport in/out via permease (no H+)
   magnesium [cytosol] <=> magnesium [extracellular space]
   Genes: I6L88_RS00540 [WP_002262667.1] or SMU33_RS02080
   MetaNetX MNXR3516

148. Release of Pantothenate
   (R)-Pantothenate [cytosol] => (R)-Pantothenate [extracellular space]

149. Pantothenate transport via ECF transporter
   ATP [cytosol] + H2O [cytosol] + (R)-Pantothenate [extracellular space] => ADP [cytosol] + H+ [cytosol] + phosphate [cytosol] + (R)-Pantothenate [cytosol]

Subsystem: Transport, extracellular